One subsystem of agita_genomic (mishakula-group/Dechloromonas_agitata_GSM), a genome-scale metabolic model of an organism or community that the file does not name: 5 reactions and 2 genes.
The model file names no subsystems; reactions are grouped by the subsystem or pathway that their identifiers have in BiGG, VMH, KEGG or MetaCyc, so a group may be only a fragment of its pathway.

1. 3alpha,7alpha,24-trihydroxy-5beta-cholestanoyl-CoA:NAD+ oxidoreductase, EC 1.1.1.35
   3alpha,7alpha,24-Trihydroxy-5beta-cholestanoyl-CoA + NAD-c0 ⇌ 3alpha,7alpha-Dihydroxy-5beta-24-oxocholestanoyl-CoA + H+-c0 + NADH-c0  (cytosol)
   Genes: NZ_KI912532_1_2270363_2272231

2. 3alpha,7alpha,12alpha,24-tetrahydroxy-5beta-cholestanoyl-CoA:NAD+ oxidoreductase, EC 1.1.1.35
   3alpha,7alpha,12alpha,24-Tetrahydroxy-5beta-cholestanoyl-CoA-c0 + NAD-c0 ⇌ 3alpha,7alpha,12alpha-Trihydroxy-5beta-24-oxocholestanoyl-CoA + H+-c0 + NADH-c0  (cytosol)
   Genes: NZ_KI912532_1_2270363_2272231

3. 3alpha,7alpha,12alpha,24-tetrahydroxy-5beta-cholestanoyl-CoA:NAD+ oxidoreductase, EC 1.1.1.35
   (24R,25R)-3alpha,7alpha,12alpha,24-Tetrahydroxy-5beta-cholestan-26- oyl-CoA + NAD-c0 ⇌ 3alpha,7alpha,12alpha-Trihydroxy-5beta-24-oxocholestanoyl-CoA + H+-c0 + NADH-c0  (cytosol)
   Genes: NZ_KI912532_1_2270363_2272231

4. 3alpha,7alpha,12alpha-trihydroxy-5beta-cholestan-26-oyl-CoA25-epimerase, EC 5.1.99.4
   (25R)-3alpha,7alpha,12alpha-Trihydroxy-5beta-cholestan-26-oyl-CoA + 3 H+-c0 ⇌ (25S)-3alpha,7alpha,12alpha-Trihydroxy-5beta-cholestan-26-oyl-CoA  (cytosol)
   Genes: NZ_KI912532_1_578991_577975

5. 3alpha,7alpha-dihydroxy-5beta-cholestanoyl-CoA 25-epimerase, EC 5.1.99.4
   (25R)-3alpha,7alpha-Dihydroxy-5beta-cholestanoyl-CoA ⇌ (25S)-3alpha,7alpha-Dihydroxy-5beta-cholestanoyl-CoA  (cytosol)
   Genes: NZ_KI912532_1_578991_577975

Subsystem: Primary bile acid biosynthesis